Cardiolipin Biosynthesis CL(i-14:0/i-13:0/i-15:0/18:2(9Z,11Z)) (SMP0062131, PW063083)

Organism: Homo sapiens
Category: Disease

Reactions and transport
1. NADH + Dihydroxyacetone phosphate + Hydrogen Ion => NAD + Glycerol 3-phosphate; catalyst: Glycerol-3-phosphate dehydrogenase [NAD(+)], cytoplasmic (GPD1)
2. Isotetradecanoyl-CoA + Glycerol 3-phosphate => Coenzyme A + LPA(i-14:0/0:0); catalyst: Glycerol-3-phosphate acyltransferase 1, mitochondrial (GPAM)
3. LPA(i-14:0/0:0) + Isotridecanoyl-CoA => PA(i-14:0/i-13:0) + Coenzyme A; catalyst: 1-acyl-sn-glycerol-3-phosphate acyltransferase epsilon (AGPAT5)
4. PA(i-14:0/i-13:0) + Cytidine triphosphate => CDP-DG(i-14:0/i-13:0) + Pyrophosphate; catalyst: Phosphatidate cytidylyltransferase 2 (CDS2); EC 2.7.7.41
5. CDP-DG(i-14:0/i-13:0) + Glycerol 3-phosphate => Cytidine monophosphate + PGP(i-14:0/i-13:0); catalyst: CDP-diacylglycerol--glycerol-3-phosphate 3-phosphatidyltransferase, mitochondrial (PGS1); EC 2.7.8.5
6. Water + PGP(i-14:0/i-13:0) => PG(i-14:0/i-13:0) + Phosphate; catalyst: Phosphatidylglycerophosphatase and protein-tyrosine phosphatase 1 (PTPMT1)
7. CDP-DG(i-15:0/18:2(9Z,11Z)) + PG(i-14:0/i-13:0) => Cytidine monophosphate + CL(i-14:0/i-13:0/i-15:0/18:2(9Z,11Z)); catalyst: Cardiolipin synthase (CRLS1)

Linked pathways
Glycolysis via Dihydroxyacetone phosphate

Proteins
Phosphatidate cytidylyltransferase 2 (CDS2, O95674); Cardiolipin synthase (CRLS1, Q9UJA2); CDP-diacylglycerol--glycerol-3-phosphate 3-phosphatidyltransferase, mitochondrial (PGS1, Q32NB8); Glycerol-3-phosphate acyltransferase 1, mitochondrial (GPAM, Q9HCL2); Glycerol-3-phosphate dehydrogenase [NAD(+)], cytoplasmic (GPD1, P21695); Phosphatidylglycerophosphatase and protein-tyrosine phosphatase 1 (PTPMT1, Q8WUK0); 1-acyl-sn-glycerol-3-phosphate acyltransferase epsilon (AGPAT5, Q9NUQ2)

Metabolites
CDP-DG(i-14:0/i-13:0); CDP-DG(i-15:0/18:2(9Z,11Z)); CL(i-14:0/i-13:0/i-15:0/18:2(9Z,11Z)); Coenzyme A; Cytidine monophosphate; Cytidine triphosphate; Dihydroxyacetone phosphate; Glycerol 3-phosphate; Hydrogen Ion; Isotetradecanoyl-CoA; Isotridecanoyl-CoA; LPA(i-14:0/0:0); NAD; NADH; PA(i-14:0/i-13:0); PG(i-14:0/i-13:0); PGP(i-14:0/i-13:0); Phosphate; Pyrophosphate; Water

Description
Cardiolipin (CL) is an important component of the inner mitochondrial membrane where it constitutes about 20% of the total lipid composition. It is essential for the optimal function of numerous enzymes that are involved in mitochondrial energy metabolism. (Wikipedia) Cardiolipin biosynthesis occurs mainly in the mitochondria, but there also exists an alternative synthesis route for CDP-diacylglycerol that takes place in the endoplasmic reticulum. This second route may supplement this pathway. All membrane-localized enzymes are coloured dark green in the image. First, dihydroxyacetone phosphate (or glycerone phosphate) from glycolysis is used by the cytosolic enzyme glycerol-3-phosphate dehydrogenase [NAD(+)] to synthesize sn-glycerol 3-phosphate. Second, the mitochondrial outer membrane enzyme glycerol-3-phosphate acyltransferase esterifies an acyl-group to the sn-1 position of sn-glycerol 3-phosphate to form 1-acyl-sn-glycerol 3-phosphate (lysophosphatidic acid or LPA). Third, the enzyme 1-acyl-sn-glycerol-3-phosphate acyltransferase converts LPA into phosphatidic acid (PA or 1,2-diacyl-sn-glycerol 3-phosphate) by esterifying an acyl-group to the sn-2 position of the glycerol backbone. PA is then transferred to the inner mitochondrial membrane to continue cardiolipin synthesis. Fourth, magnesium-dependent phosphatidate cytidylyltransferase catalyzes the conversion of PA into CDP-diacylglycerol. Fifth, CDP-diacylglycerol--glycerol-3-phosphate 3-phosphatidyltransferase synthesizes phosphatidylglycerophosphate (PGP). Sixth, phosphatidylglycerophosphatase and protein-tyrosine phosphatase dephosphorylates PGP to form phosphatidylglycerol (PG). Last, cardiolipin synthase catalyzes the synthesis of cardiolipin by transferring a phosphatidyl group from a second CDP-diacylglycerol to PG. It requires a divalent metal cation cofactor. Newly synthesized cardiolipins undergo remodeling, a process carried out by the enzyme tafazzin. A mutated tafazzin gene disrupts this post-synthetic remodeling and causes Barth syndrome (BTHS), an X-linked human disease (PMID: 16973164). BTHS patients seem to lack acyl specificity and consequently, many potential cardiolipin species can exist (PMID: 16226238).

References
PMID 16678169, PMID 21173190, PMID 22409430, PMID 18238778, PMID 16460752, PMID 24549054, PMID 7772607, PMID 14702039, PMID 17974005